R_gnavus (DriesClose/Validation-PaRMMoSaHN): brassinolide biosynthesis I
Organism: an organism or community that the file does not name
4 reactions and 2 genes.

reaction | equation | compartment | EC | gene rule | PMID
rxn41954_c0: 3beta-hydroxycholanate 3-dehydrogenase (NAD+) forming isoLCA | NAD + Isolithocholate ⇌ H+ + NADH + 3-Oxo-5beta-cholanate | cytosol | 1.1.1.357 | BPNJPA_01110 or BPNJPA_13370 | -
rxn42689_c0: 3beta-hydroxycholanate 3-dehydrogenase (NADP+) forming isoLCA | NADP + Isolithocholate ⇌ H+ + NADPH + 3-Oxo-5beta-cholanate | cytosol | 1.1.1.357 | BPNJPA_13370 | -
rxn42927_c0: 3beta-hydroxycholanate 3-dehydrogenase (NAD+) forming isoDCA | NAD + 3beta,12alpha-dihydroxy-5beta-cholan-24-oate ⇌ H+ + NADH + (5beta,12alpha)-12-hydroxy-3-oxocholan-24-oate | cytosol | 1.1.1.357 | BPNJPA_01110 or BPNJPA_13370 | -
rxn48035_c0: 3beta-hydroxycholanate 3-dehydrogenase (NADP+) forming isoDCA | NADP + 3beta,12alpha-dihydroxy-5beta-cholan-24-oate ⇌ H+ + NADPH + (5beta,12alpha)-12-hydroxy-3-oxocholan-24-oate | cytosol | 1.1.1.357 | BPNJPA_13370 | -